Pathway: Sulfur cycle - Nitrosococcus halophilus
KEGG pathway nhl01320
Organism: Nitrosococcus halophilus (Prokaryotes > Bacteria > other Gammaproteobacteria > Nitrosococcus)
Derived from the reference map by orthology, which does not show that the pathway is active here.
Class: Pathway map

Assimilatory sulfate reduction, sulfate => H2S (module M00176, complete in this genome)
Step 1: Sulfate => Adenylyl sulfate. ATP + Sulfate <=> Diphosphate + Adenylyl sulfate (R00529, EC 2.7.7.4). Catalysed by sulfate adenylyltransferase subunit 1: Nhal_2421; sulfate adenylyltransferase subunit 2: Nhal_2420.
Step 2: Adenylyl sulfate => 3'-Phosphoadenylyl sulfate. ATP + Adenylyl sulfate <=> ADP + 3'-Phosphoadenylyl sulfate (R00509, EC 2.7.1.25). Catalysed by adenylylsulfate kinase: Nhal_0696.
Step 3: 3'-Phosphoadenylyl sulfate => Sulfite. Thioredoxin + 3'-Phosphoadenylyl sulfate <=> Thioredoxin disulfide + Sulfite + Adenosine 3',5'-bisphosphate (R02021, EC 1.8.4.8). Catalysed by phosphoadenosine phosphosulfate reductase: Nhal_2419.
Step 4: Sulfite => Hydrogen sulfide. Hydrogen sulfide + 3 NADP+ + 3 H2O <=> Sulfite + 3 NADPH + 3 H+ (R00858, EC 1.8.1.2). Catalysed by sulfite reductase (NADPH) flavoprotein alpha-component: Nhal_1296; sulfite reductase (NADPH) hemoprotein beta-component: Nhal_1297.

Further reactions
  Hydrogen sulfide => L-Cysteine. O-Acetyl-L-serine + Hydrogen sulfide <=> L-Cysteine + Acetate (R00897, EC 2.5.1.47). Catalysed by cysteine synthase: Nhal_3487.

Modules complete in this genome
  Cysteine biosynthesis, serine => cysteine (M00021)
  Assimilatory sulfate reduction, sulfate => H2S (M00176)
